# Sulfur relay system - Aggregatibacter actinomycetemcomitans NUM4039
KEGG pathway aacn04122
Organism: Aggregatibacter actinomycetemcomitans NUM4039 (Prokaryotes > Bacteria > other Gammaproteobacteria > Aggregatibacter)
Projected from a reference pathway through KEGG orthologs, so not all of it need apply to this organism.
Class: Genetic Information Processing > Folding, sorting and degradation

Ubiquitin and ubiquitin-like proteins (Ubls) are signalling messengers that control many cellular functions, such as cell proliferation, apoptosis, and DNA repair. It is suggested that Ub-protein modification evolved from prokaryotic sulfurtransfer systems. Molybdenum cofactor (Moco) and thiamin are sulfur-containing cofactors whose biosynthesis includes a key sulfur transfer step that uses unique sulfur carrier proteins, MoaD and ThiS. Ubiquitin, MoaD, and ThiS are all structurally related proteins whose C-termini are activated through adenylation by homologous E1-like enzymes. s2T biosynthesis may share similar chemistry with Moco and thiamin synthesis. In Saccharomyces cerevisiae, Urm1 and Uba4 function as part of a ubl protein conjugation system, though they have sequence homology to bacterial sulfur-transfer enzymes and the ability to function in sulfur transfer.

Interactions and regulation (reference wiring, genes placed by orthology)
Key: -> activation, -| inhibition, => induced expression, =| repressed expression, --- binding, -+- dissociation, ..> indirect effect, -/- lost interaction, ... state change.
AANUM_1222 [iscS] -> AANUM_0470 [tusA]
AANUM_0470 [tusA] -> AANUM_0362 [tusD]
AANUM_0362 [tusD] -> AANUM_0361 [tusC]; AANUM_2213 [tusE]
AANUM_2213 [tusE] -> AANUM_0756 [mnmA] (binding/association)
AANUM_1687 [moaD] --- AANUM_2098 [moeB]
AANUM_1687 [moaD] -> AANUM_1688 [MOCS2B]
AANUM_1222 [iscS] -> AANUM_2098 [moeB]
AANUM_0360 [tusB] -> AANUM_0361 [tusC]
AANUM_1222 [iscS] -> AANUM_1785 [thiI]

Genes
AANUM_1222: cysteine desulfurase IscS [K04487; EC 2.8.1.7]
AANUM_0470: sulfurtransferase TusA [K04085; EC 2.8.1.-]
AANUM_0360: sulfur relay protein TusB/DsrH [K07237]
AANUM_0361: sulfur relay protein TusC/DsrF [K07236]
AANUM_0362: sulfur relay protein TusD/DsrE [K07235; EC 2.8.1.-]
AANUM_2213: sulfurtransferase TusE [K11179; EC 2.8.1.-]
AANUM_0756: tRNA (5-methylaminomethyl-2-thiouridylate)-methyltransferase [K00566; EC 2.8.1.13]
AANUM_1688: molybdopterin converting factor subunit 2 [K03635; EC 2.8.1.12]
AANUM_1685: molybdenum cofactor biosynthesis protein A [K03639; EC 4.1.99.22]
AANUM_1687: molybdopterin converting factor subunit 1 [K03636]
AANUM_2098: molybdopterin synthase sulfurylase MoeB [K21029; EC 2.7.7.80]
AANUM_1686: molybdenum cofactor biosynthesis protein C [K03637; EC 4.6.1.17]
AANUM_0651: molybdopterin biosynthesis mog protein [K03831; EC 2.7.7.75]
AANUM_1785: thiamine biosynthesis/tRNA modification protein ThiI [K03151; EC 2.8.1.4]
